One subsystem of 1380768.3 (emmamglass/Bacterial_Pathogens_GENRE_Database), a genome-scale metabolic model of Campylobacter jejuni subsp. jejuni 00-2538: 16 reactions and 9 genes.
The model file names no subsystems; reactions are grouped by the subsystem or pathway that their identifiers have in BiGG, VMH, KEGG or MetaCyc, so a group may be only a fragment of its pathway.
Gene identifiers with a prefix, such as cje:Cj0575, appear to be sequence matches in KEGG and can belong to other species.

1. (S)-2-acetolactate pyruvate-lyase (carboxylating), EC 2.2.1.6, 4.1.3.18
   2 Pyruvate + H+ → CO2 + (2S)-2-hydroxy-2-methyl-3-oxobutanoate  (cytosol)
   Genes: cje:Cj0575 or cje:Cj0574

2. (R)-2,3-Dihydroxy-3-methylbutanoate:NADP+ oxidoreductase (isomerizing), EC 1.1.1.86
   NADPH + H+ + (2S)-2-hydroxy-2-methyl-3-oxobutanoate ⇌ (2R)-2,3-dihydroxy-3-methylbutanoate + NADP  (cytosol)
   Genes: cje:Cj0632

3. (R)-2,3-Dihydroxy-3-methylbutanoate hydro-lyase, EC 4.2.1.9
   (2R)-2,3-dihydroxy-3-methylbutanoate → H2O + 3-Methyl-2-oxobutanoate  (cytosol)
   Genes: cje:Cj0013

4. 2-Isopropylmalate Synthase, EC 2.3.3.13, 4.1.3.12
   3-Methyl-2-oxobutanoate + H2O + Acetyl-CoA → 2-Isopropylmalate + CoA + H+  (cytosol)
   Genes: cje:Cj0544 or cje:Cj1719c

5. Isopropylmalate Isomerase, EC 4.2.1.33
   2-Isopropylmalate ⇌ 2-Isopropylmaleate + H2O  (cytosol)
   Genes: cjej:N564_01713 or cje:Cj1716c

6. Isopropylmalate Isomerase, EC 4.2.1.33
   3-Isopropylmalate ⇌ H2O + 2-Isopropylmaleate  (cytosol)
   Genes: cjej:N564_01713 or cje:Cj1716c

7. (S)-2-Acetolactate methylmutase, EC 1.1.1.86, 5.4.99.3
   (2S)-2-hydroxy-2-methyl-3-oxobutanoate ⇌ 2-Oxo-3-hydroxyisovalerate  (cytosol)
   Genes: cje:Cj0632

8. (R)-2,3-Dihydroxy-3-methylbutanoate:NADP+ oxidoreductase, EC 1.1.1.86
   NADP + 2,3-Dihydroxy-isovalerate ⇌ NADPH + H+ + 2-Oxo-3-hydroxyisovalerate  (cytosol)
   Genes: cje:Cj0632

9. (R)-2,3-Dihydroxy-3-methylpentanoate:NADP+ oxidoreductase, EC 1.1.1.86
   2,3-Dihydroxy-3-methylvalerate + NADP ⇌ NADPH + H+ + (R)-3-Hydroxy-3-methyl-2-oxopentanoate  (cytosol)
   Genes: cje:Cj0632

10. (S)-2-Aceto-2-hydroxybutanoate:NADP+ oxidoreductase (isomerizing), EC 1.1.1.86, 5.4.99.3
   2-Aceto-2-hydroxybutanoate ⇌ (R)-3-Hydroxy-3-methyl-2-oxopentanoate  (cytosol)
   Genes: cje:Cj0632

11. (2R,3S)-3-isopropylmalate:NAD+ oxidoreductase, EC 1.1.1.85
   3-Isopropylmalate + NAD ⇌ 2-isopropyl-3-oxosuccinate + NADH + H+  (cytosol)
   Genes: cje:Cj1718c

12. (R)-2-Methylmalate Hydro-Lyase, EC 4.2.1.35
   D-Citramalate ⇌ H2O + Citraconate  (cytosol)
   Genes: cjej:N564_01713 or cje:Cj1716c

13. 2-methylmaleate hydratase
   Citraconate + H2O ⇌ D-erythro-3-Methylmalate  (cytosol)
   Genes: cjej:N564_01713 or cje:Cj1716c

14. (2R,3S)-3-methylmalate:NAD+ oxidoreductase, EC 1.1.1.85
   D-erythro-3-Methylmalate + NAD → NADH + CO2 + 2-Oxobutyrate  (cytosol)
   Genes: cje:Cj1718c

15. Acetolactate Synthase, EC 2.2.1.6
   Pyruvate + H+ + 2-Oxobutyrate ⇌ CO2 + 2-Aceto-2-hydroxybutanoate  (cytosol)
   Genes: cje:Cj0575 or cje:Cj0574

16. Dihydroxy-Acid Dehydratase, EC 4.2.1.9
   2,3-Dihydroxy-3-methylvalerate → H2O + 3MOP  (cytosol)
   Genes: cje:Cj0013

Subsystem: Valine, leucine and isoleucine biosynthesis